# Naphthalene degradation - Mannheimia haemolytica USMARC_2286
KEGG pathway mhal00626
Organism: Mannheimia haemolytica USMARC_2286 (Prokaryotes > Bacteria > other Gammaproteobacteria > Mannheimia)
Derived from the reference map by orthology, which does not show that the pathway is active here.
Class: Metabolism > Xenobiotics biodegradation and metabolism

Reactions:
* 1-Hydroxymethylnaphthalene => 1-Naphthaldehyde. 1-Hydroxymethylnaphthalene + NAD+ <=> 1-Naphthaldehyde + NADH + H+ (R06917, EC 1.1.1.1). Catalysed by acetaldehyde dehydrogenase / alcohol dehydrogenase: N220_09945.
* (2-Naphthyl)methanol => 2-Naphthaldehyde. (2-Naphthyl)methanol + NAD+ <=> 2-Naphthaldehyde + NADH + H+ (R06927, EC 1.1.1.1). Catalysed by acetaldehyde dehydrogenase / alcohol dehydrogenase: N220_09945.
